Phenylalanine metabolism - Methanococcus maripaludis C7
KEGG pathway mmz00360
Organism: Methanococcus maripaludis C7 (Prokaryotes > Archaea > Methanobacteriota > Methanococcus)
Genes are placed on KEGG's reference pathway by orthology. The organism may not use every step.
Class: Metabolism > Amino acid metabolism

## Reactions
* Phenylacetic acid => Phenylacetyl-CoA. ATP + Phenylacetic acid + CoA <=> AMP + Diphosphate + Phenylacetyl-CoA (R02539, EC 6.2.1.30). Catalysed by phenylacetate-CoA ligase: MmarC7_1160, MmarC7_1316, MmarC7_1742.
* Phenylpyruvate <=> L-Phenylalanine. L-Phenylalanine + 2-Oxoglutarate <=> Phenylpyruvate + L-Glutamate (R00694, EC 2.6.1.1, 2.6.1.9). Catalysed by aspartate aminotransferase: MmarC7_0325; histidinol-phosphate aminotransferase: MmarC7_0463.
